Pathway: Biosynthesis of cofactors - Acidaminococcus fermentans
KEGG pathway afn01240
Organism: Acidaminococcus fermentans (Prokaryotes > Bacteria > other Bacillota > Acidaminococcus)
Genes are placed on KEGG's reference pathway by orthology. The organism may not use every step.
Class: Pathway map

NAD biosynthesis, aspartate => quinolinate => NAD (module M00115, complete in this genome):
Step 1: L-Aspartate => Iminoaspartate. L-Aspartate + Oxygen <=> Iminoaspartate + Hydrogen peroxide (R00481, EC 1.4.3.16). Catalysed by L-aspartate oxidase: Acfer_0927.
Step 2: Iminoaspartate => Quinolinate. Quinolinate + 2 H2O + Orthophosphate <=> Iminoaspartate + Glycerone phosphate (R04292, EC 2.5.1.72). Catalysed by quinolinate synthase: Acfer_0926.
Step 3: Quinolinate => Nicotinate D-ribonucleotide. Nicotinate D-ribonucleotide + Diphosphate + CO2 <=> Quinolinate + 5-Phospho-alpha-D-ribose 1-diphosphate (R03348, EC 2.4.2.19). Catalysed by nicotinate-nucleotide pyrophosphorylase (carboxylating): Acfer_0928.
Step 4: Nicotinate D-ribonucleotide => Deamino-NAD+. ATP + Nicotinate D-ribonucleotide <=> Diphosphate + Deamino-NAD+ (R03005, EC 2.7.7.18). Catalysed by nicotinate-nucleotide adenylyltransferase: Acfer_0142.
Step 5: Deamino-NAD+ => NAD+. ATP + Deamino-NAD+ + L-Glutamine + H2O <=> AMP + Diphosphate + NAD+ + L-Glutamate (R00257, EC 6.3.5.1). Catalysed by NAD+ synthase (glutamine-hydrolysing): Acfer_1534.

Coenzyme A biosynthesis, pantothenate => CoA (module M00120, complete in this genome):
Step 1: Pantothenate => D-4'-Phosphopantothenate. ATP + Pantothenate <=> ADP + D-4'-Phosphopantothenate (R03018, EC 2.7.1.33). Catalysed by type III pantothenate kinase: Acfer_1593.
Step 2: D-4'-Phosphopantothenate => (R)-4'-Phosphopantothenoyl-L-cysteine. CTP + D-4'-Phosphopantothenate + L-Cysteine <=> CMP + Diphosphate + (R)-4'-Phosphopantothenoyl-L-cysteine (R04231, EC 6.3.2.5). Catalysed by phosphopantothenoylcysteine decarboxylase / phosphopantothenate---cysteine ligase: Acfer_1418.
Step 3: (R)-4'-Phosphopantothenoyl-L-cysteine => Pantetheine 4'-phosphate. (R)-4'-Phosphopantothenoyl-L-cysteine <=> Pantetheine 4'-phosphate + CO2 (R03269, EC 4.1.1.36). Catalysed by phosphopantothenoylcysteine decarboxylase / phosphopantothenate---cysteine ligase: Acfer_1418.
Step 4: Pantetheine 4'-phosphate => Dephospho-CoA. ATP + Pantetheine 4'-phosphate <=> Diphosphate + Dephospho-CoA (R03035, EC 2.7.7.3). Catalysed by pantetheine-phosphate adenylyltransferase: Acfer_1403.
Step 5: Dephospho-CoA => CoA. ATP + Dephospho-CoA <=> ADP + CoA (R00130, EC 2.7.1.24). Catalysed by dephospho-CoA kinase: Acfer_0445.

C1-unit interconversion, prokaryotes (module M00140, complete in this genome):
Step 1: Tetrahydrofolate => 5,10-Methylenetetrahydrofolate. 5,10-Methylenetetrahydrofolate + Glycine + H2O <=> Tetrahydrofolate + L-Serine (R00945, EC 2.1.2.1). Catalysed by glycine hydroxymethyltransferase: Acfer_0426.
Step 2: 5,10-Methylenetetrahydrofolate <=> 5,10-Methenyltetrahydrofolate. 5,10-Methylenetetrahydrofolate + NADP+ <=> 5,10-Methenyltetrahydrofolate + NADPH (R01220, EC 1.5.1.5). Catalysed by methylenetetrahydrofolate dehydrogenase (NADP+) / methenyltetrahydrofolate cyclohydrolase: Acfer_0120.
Step 3: 5,10-Methenyltetrahydrofolate <=> 10-Formyltetrahydrofolate. 5,10-Methenyltetrahydrofolate + H2O <=> 10-Formyltetrahydrofolate + H+ (R01655, EC 3.5.4.9). Catalysed by methylenetetrahydrofolate dehydrogenase (NADP+) / methenyltetrahydrofolate cyclohydrolase: Acfer_0120; methenyltetrahydrofolate cyclohydrolase: Acfer_0237.
Step 4: 10-Formyltetrahydrofolate => Tetrahydrofolate. Tetrahydrofolate + Formate + ATP <=> ADP + Orthophosphate + 10-Formyltetrahydrofolate (R00943, EC 6.3.4.3). Catalysed by formate--tetrahydrofolate ligase: Acfer_0236.

Riboflavin biosynthesis, plants and bacteria, GTP => riboflavin/FMN/FAD (module M00125, partly present):
Step 1: GTP => 2,5-Diamino-6-(5-phospho-D-ribosylamino)pyrimidin-4(3H)-one. GTP + 4 H2O <=> Formate + 2,5-Diamino-6-(5-phospho-D-ribosylamino)pyrimidin-4(3H)-one + 2 Orthophosphate (R00425, EC 3.5.4.25). Catalysed by 3,4-dihydroxy 2-butanone 4-phosphate synthase / GTP cyclohydrolase II: Acfer_0355.
Step 2: 2,5-Diamino-6-(5-phospho-D-ribosylamino)pyrimidin-4(3H)-one => 5-Amino-6-(5'-phosphoribosylamino)uracil. 2,5-Diamino-6-(5-phospho-D-ribosylamino)pyrimidin-4(3H)-one + H2O <=> 5-Amino-6-(5'-phosphoribosylamino)uracil + Ammonia (R03459, EC 3.5.4.26). Catalysed by diaminohydroxyphosphoribosylaminopyrimidine deaminase / 5-amino-6-(5-phosphoribosylamino)uracil reductase: Acfer_0353.
Step 3: 5-Amino-6-(5'-phosphoribosylamino)uracil => 5-Amino-6-(5'-phospho-D-ribitylamino)uracil. 5-Amino-6-(5'-phospho-D-ribitylamino)uracil + NADP+ <=> 5-Amino-6-(5'-phosphoribosylamino)uracil + NADPH + H+ (R03458, EC 1.1.1.193). Catalysed by diaminohydroxyphosphoribosylaminopyrimidine deaminase / 5-amino-6-(5-phosphoribosylamino)uracil reductase: Acfer_0353.
Step 4: 5-Amino-6-(5'-phospho-D-ribitylamino)uracil => 5-Amino-6-(1-D-ribitylamino)uracil. Reaction R07280. No gene is listed for this step.
Step 5: New starting compound: D-Ribulose 5-phosphate => L-3,4-Dihydroxybutan-2-one 4-phosphate. D-Ribulose 5-phosphate <=> L-3,4-Dihydroxybutan-2-one 4-phosphate + Formate (R07281, EC 4.1.99.12). Catalysed by 3,4-dihydroxy 2-butanone 4-phosphate synthase / GTP cyclohydrolase II: Acfer_0355.
Step 6: 5-Amino-6-(1-D-ribitylamino)uracil + L-3,4-Dihydroxybutan-2-one 4-phosphate => 6,7-Dimethyl-8-(D-ribityl)lumazine. 5-Amino-6-(1-D-ribitylamino)uracil + L-3,4-Dihydroxybutan-2-one 4-phosphate <=> 6,7-Dimethyl-8-(D-ribityl)lumazine + 2 H2O + Orthophosphate (R04457, EC 2.5.1.78). Catalysed by 6,7-dimethyl-8-ribityllumazine synthase: Acfer_0356.
Step 7: 6,7-Dimethyl-8-(D-ribityl)lumazine => Riboflavin. 2 6,7-Dimethyl-8-(D-ribityl)lumazine <=> Riboflavin + 5-Amino-6-(1-D-ribitylamino)uracil (R00066, EC 2.5.1.9). Catalysed by riboflavin synthase: Acfer_0354.
Step 8: Riboflavin => FMN. ATP + Riboflavin <=> ADP + FMN (R00549, EC 2.7.1.26). Catalysed by riboflavin kinase / FMN adenylyltransferase: Acfer_1352.
Step 9: FMN => FAD. ATP + FMN <=> Diphosphate + FAD (R00161, EC 2.7.7.2). Catalysed by riboflavin kinase / FMN adenylyltransferase: Acfer_1352.

De novo pyrimidine biosynthesis, glutamine (+ PRPP) => UMP (module M00051, partly present):
Step 1: L-Glutamine => Carbamoyl phosphate. 2 ATP + L-Glutamine + HCO3- + H2O <=> 2 ADP + Orthophosphate + L-Glutamate + Carbamoyl phosphate (R00575, EC 6.3.5.5). Catalysed by carbamoyl-phosphate synthase large subunit: Acfer_1315; carbamoyl-phosphate synthase small subunit: Acfer_1316.
Step 2: Carbamoyl phosphate => N-Carbamoyl-L-aspartate. Carbamoyl phosphate + L-Aspartate <=> Orthophosphate + N-Carbamoyl-L-aspartate (R01397, EC 2.1.3.2). Catalysed by aspartate carbamoyltransferase catalytic subunit: Acfer_1318.
Step 3: N-Carbamoyl-L-aspartate => (S)-Dihydroorotate. (S)-Dihydroorotate + H2O <=> N-Carbamoyl-L-aspartate (R01993, EC 3.5.2.3). Catalysed by dihydroorotase: Acfer_1317, Acfer_1980.
Step 4: (S)-Dihydroorotate => Orotate. (S)-Dihydroorotate + NAD+ <=> Orotate + H+ + NADH (R01869, EC 1.3.1.14). Catalysed by dihydroorotate dehydrogenase electron transfer subunit: Acfer_1314; dihydroorotate dehydrogenase (NAD+) catalytic subunit: Acfer_1313.
Step 5: Orotate + 5-Phospho-alpha-D-ribose 1-diphosphate => Orotidine 5'-phosphate. Orotidine 5'-phosphate + Diphosphate <=> Orotate + 5-Phospho-alpha-D-ribose 1-diphosphate (R01870, EC 2.4.2.10). Catalysed by orotate phosphoribosyltransferase: Acfer_1311.
Step 6: Orotidine 5'-phosphate => UMP. Orotidine 5'-phosphate <=> UMP + CO2 (R00965, EC 4.1.1.23). Catalysed by orotidine-5'-phosphate decarboxylase: Acfer_1312.

Adenine ribonucleotide biosynthesis, IMP => ADP,ATP (module M00049, partly present):
Step 1: IMP => N6-(1,2-Dicarboxyethyl)-AMP. GTP + IMP + L-Aspartate <=> GDP + Orthophosphate + N6-(1,2-Dicarboxyethyl)-AMP (R01135, EC 6.3.4.4). Catalysed by adenylosuccinate synthase: Acfer_0046.
Step 2: N6-(1,2-Dicarboxyethyl)-AMP => AMP. N6-(1,2-Dicarboxyethyl)-AMP <=> Fumarate + AMP (R01083, EC 4.3.2.2). Catalysed by adenylosuccinate lyase: Acfer_0045.
Step 3: AMP => ADP. ATP + AMP <=> 2 ADP (R00127, EC 2.7.4.3). Catalysed by adenylate kinase: Acfer_1908.
Step 4: ADP => ATP. Reaction R00331. No gene is listed for this step.

Pyrimidine ribonucleotide biosynthesis, UMP => UDP/UTP,CDP/CTP (module M00052, partly present):
Step 1: UMP <=> UDP. ATP + UMP <=> ADP + UDP (R00158, EC 2.7.4.22). Catalysed by uridylate kinase: Acfer_1380.
Step 2: UDP <=> UTP. Reaction R00156. No gene is listed for this step.
Step 3: UTP => CTP. ATP + UTP + Ammonia <=> ADP + Orthophosphate + CTP (R00571, EC 6.3.4.2). Catalysed by CTP synthase: Acfer_1622. Alternatively: ATP + UTP + L-Glutamine + H2O <=> ADP + Orthophosphate + CTP + L-Glutamate (R00573, EC 6.3.4.2). Catalysed by CTP synthase: Acfer_1622.
Step 4: CTP <=> CDP. Reaction R00570. No gene is listed for this step.

Biotin biosynthesis, pimeloyl-ACP/CoA => biotin (module M00123, partly present):
Step 1: Pimeloyl-[acyl-carrier protein] => 8-Amino-7-oxononanoate. Reaction R10124. No gene is listed for this step.
Step 2: New starting compound: Pimeloyl-CoA => 8-Amino-7-oxononanoate. Reaction R03210. No gene is listed for this step.
Step 3: 8-Amino-7-oxononanoate => 7,8-Diaminononanoate. S-Adenosyl-L-methionine + 8-Amino-7-oxononanoate <=> S-Adenosyl-4-methylthio-2-oxobutanoate + 7,8-Diaminononanoate (R03231, EC 2.6.1.62). Catalysed by adenosylmethionine---8-amino-7-oxononanoate aminotransferase: Acfer_0058.
Step 4: 7,8-Diaminononanoate => Dethiobiotin. ATP + 7,8-Diaminononanoate + CO2 <=> ADP + Orthophosphate + Dethiobiotin (R03182, EC 6.3.3.3). Catalysed by dethiobiotin synthetase: Acfer_0057.
Step 5: Dethiobiotin => Biotin. Dethiobiotin + Sulfur donor + 2 S-Adenosyl-L-methionine + 2 e- + 2 H+ <=> Biotin + 2 L-Methionine + 2 5'-Deoxyadenosine (R01078, EC 2.8.1.6). Catalysed by biotin synthase: Acfer_1415, Acfer_1537, Acfer_1846.

Thiamine biosynthesis, archaea, AIR (+ NAD+) => TMP/TPP (module M00896, partly present):
Step 1: Glycine + NAD+ => ADP-5-ethyl-4-methylthiazole-2-carboxylate. Reaction R12026. No gene is listed for this step.
Step 2: ADP-5-ethyl-4-methylthiazole-2-carboxylate => 2-(2-Carboxy-4-methylthiazol-5-yl)ethyl phosphate. Reaction R10711. No gene is listed for this step.
Step 3: New starting compound: Aminoimidazole ribotide => 4-Amino-2-methyl-5-(phosphooxymethyl)pyrimidine. Aminoimidazole ribotide + S-Adenosyl-L-methionine <=> 4-Amino-2-methyl-5-(phosphooxymethyl)pyrimidine + 5'-Deoxyadenosine + L-Methionine + Formate + CO (R03472, EC 4.1.99.17). Catalysed by phosphomethylpyrimidine synthase: Acfer_0488.
Step 4: 4-Amino-2-methyl-5-(phosphooxymethyl)pyrimidine => 4-Amino-5-hydroxymethyl-2-methylpyrimidine diphosphate. ATP + 4-Amino-2-methyl-5-(phosphooxymethyl)pyrimidine <=> ADP + 4-Amino-5-hydroxymethyl-2-methylpyrimidine diphosphate (R04509, EC 2.7.4.7). Catalysed by hydroxymethylpyrimidine/phosphomethylpyrimidine kinase: Acfer_0462.
Step 5: 4-Amino-5-hydroxymethyl-2-methylpyrimidine diphosphate + 2-(2-Carboxy-4-methylthiazol-5-yl)ethyl phosphate => Thiamin monophosphate. 4-Amino-5-hydroxymethyl-2-methylpyrimidine diphosphate + 2-(2-Carboxy-4-methylthiazol-5-yl)ethyl phosphate <=> Thiamin monophosphate + Diphosphate + CO2 (R10712, EC 2.5.1.3). Catalysed by thiamine-phosphate pyrophosphorylase: Acfer_0463.
Step 6: Thiamin monophosphate => Thiamin diphosphate. Reaction R00617. No gene is listed for this step.

Further reactions:
Uroporphyrinogen III => Precorrin 2. 2 S-Adenosyl-L-methionine + Uroporphyrinogen III <=> 2 S-Adenosyl-L-homocysteine + Precorrin 2 (R03194, EC 2.1.1.107). Catalysed by uroporphyrinogen III methyltransferase / synthase: Acfer_0303.
Precorrin 2 => Sirohydrochlorin. Precorrin 2 + NAD+ <=> Sirohydrochlorin + NADH + H+ (R03947, EC 1.3.1.76). Catalysed by precorrin-2 dehydrogenase: Acfer_0304.
L-Glutamate => L-Glutamyl-tRNA(Glu). tRNA(Glu) + L-Glutamate + ATP <=> L-Glutamyl-tRNA(Glu) + Diphosphate + AMP (R05578, EC 6.1.1.17, 6.1.1.24). Catalysed by glutamyl-tRNA synthetase: Acfer_0484; nondiscriminating glutamyl-tRNA synthetase: Acfer_0720.
Porphobilinogen => Hydroxymethylbilane. 4 Porphobilinogen + H2O <=> Hydroxymethylbilane + 4 Ammonia (R00084, EC 2.5.1.61). Catalysed by hydroxymethylbilane synthase: Acfer_0302.
Hydroxymethylbilane => Uroporphyrinogen III. Hydroxymethylbilane <=> Uroporphyrinogen III + H2O (R03165, EC 4.2.1.75). Catalysed by uroporphyrinogen III methyltransferase / synthase: Acfer_0303.
Malonyl-[acp] methyl ester => 3-Ketoglutaryl-[acp] methyl ester. Malonyl-[acp] methyl ester + Malonyl-[acyl-carrier protein] <=> 3-Ketoglutaryl-[acp] methyl ester + CO2 + Acyl-carrier protein (R10115, EC 2.3.1.179). Catalysed by 3-oxoacyl-[acyl-carrier-protein] synthase II: Acfer_1389.
3-Ketoglutaryl-[acp] methyl ester => 3-Hydroxyglutaryl-[acp] methyl ester. 3-Ketoglutaryl-[acp] methyl ester + NADPH + H+ <=> 3-Hydroxyglutaryl-[acp] methyl ester + NADP+ (R10116, EC 1.1.1.100). Catalysed by 3-oxoacyl-[acyl-carrier protein] reductase: Acfer_1392.
Glutaryl-[acp] methyl ester => 3-Ketopimeloyl-[acp] methyl ester. Glutaryl-[acp] methyl ester + Malonyl-[acyl-carrier protein] <=> 3-Ketopimeloyl-[acp] methyl ester + CO2 + Acyl-carrier protein (R10119, EC 2.3.1.179). Catalysed by 3-oxoacyl-[acyl-carrier-protein] synthase II: Acfer_1389.
3-Ketopimeloyl-[acp] methyl ester => 3-Hydroxypimeloyl-[acp] methyl ester. 3-Ketopimeloyl-[acp] methyl ester + NADPH + H+ <=> 3-Hydroxypimeloyl-[acp] methyl ester + NADP+ (R10120, EC 1.1.1.100). Catalysed by 3-oxoacyl-[acyl-carrier protein] reductase: Acfer_1392.
L-Tyrosine => Iminoglycine. L-Tyrosine + S-Adenosyl-L-methionine + Reduced acceptor <=> Iminoglycine + 4-Cresol + 5'-Deoxyadenosine + L-Methionine + Acceptor (R10246, EC 4.1.99.19). Catalysed by 2-iminoacetate synthase: Acfer_0225.
7,8-Dihydroneopterin => 6-(Hydroxymethyl)-7,8-dihydropterin. 7,8-Dihydroneopterin <=> Glycolaldehyde + 6-(Hydroxymethyl)-7,8-dihydropterin (R03504, EC 4.1.2.25). Catalysed by dihydroneopterin aldolase / 2-amino-4-hydroxy-6-hydroxymethyldihydropteridine diphosphokinase: Acfer_1224.
6-(Hydroxymethyl)-7,8-dihydropterin => Dihydropteroate. 6-(Hydroxymethyl)-7,8-dihydropterin + 4-Aminobenzoate <=> Dihydropteroate + H2O (R03066, EC 2.5.1.15). Catalysed by dihydropteroate synthase: Acfer_1225.
6-Hydroxymethyl-7,8-dihydropterin diphosphate => Dihydropteroate. 6-Hydroxymethyl-7,8-dihydropterin diphosphate + 4-Aminobenzoate <=> Diphosphate + Dihydropteroate (R03067, EC 2.5.1.15). Catalysed by dihydropteroate synthase: Acfer_1225.
Dihydropteroate => Dihydrofolate. ATP + Dihydropteroate + L-Glutamate <=> ADP + Orthophosphate + Dihydrofolate (R02237, EC 6.3.2.12, 6.3.2.17). Catalysed by dihydrofolate synthase / folylpolyglutamate synthase: Acfer_0398.
D-Glucose 1-phosphate => UDP-glucose. UTP + D-Glucose 1-phosphate <=> Diphosphate + UDP-glucose (R00289, EC 2.7.7.9). Catalysed by UTP--glucose-1-phosphate uridylyltransferase: Acfer_1443.
UDP-glucose => UDP-glucuronate. UDP-glucose + H2O + 2 NAD+ <=> UDP-glucuronate + 2 NADH + 2 H+ (R00286, EC 1.1.1.22). Catalysed by UDPglucose 6-dehydrogenase: Acfer_0499, Acfer_0569.
2-Oxo-3-hydroxy-4-phosphobutanoate <=> O-Phospho-4-hydroxy-L-threonine. O-Phospho-4-hydroxy-L-threonine + 2-Oxoglutarate <=> 2-Oxo-3-hydroxy-4-phosphobutanoate + L-Glutamate (R05085, EC 2.6.1.52). Catalysed by phosphoserine aminotransferase: Acfer_0221.
Thiamin monophosphate => Thiamine. Thiamin monophosphate + H2O <=> Thiamine + Orthophosphate (R02135, EC 3.1.3.1). Catalysed by alkaline phosphatase: Acfer_1880.
Thiamine => Thiamin diphosphate. ATP + Thiamine <=> AMP + Thiamin diphosphate (R00619, EC 2.7.6.2). Catalysed by thiamine pyrophosphokinase: Acfer_0009.
L-Valine <=> 3-Methyl-2-oxobutanoic acid. L-Valine + 2-Oxoglutarate <=> 3-Methyl-2-oxobutanoic acid + L-Glutamate (R01214, EC 2.6.1.42). Catalysed by branched-chain amino acid aminotransferase: Acfer_1385.
(R)-Pantoate + beta-Alanine => Pantothenate. ATP + (R)-Pantoate + beta-Alanine <=> AMP + Diphosphate + Pantothenate (R02473, EC 6.3.2.1). Catalysed by pantoate--beta-alanine ligase: Acfer_0776.
8-Amino-7-(carboxyamino)nonanoate => Dethiobiotin. 8-Amino-7-(carboxyamino)nonanoate + ATP <=> Dethiobiotin + ADP + Orthophosphate (R12934, EC 6.3.3.3). Catalysed by dethiobiotin synthetase: Acfer_0057.
7,8-Dihydroneopterin 3'-triphosphate => 7,8-Dihydroneopterin. 7,8-Dihydroneopterin 3'-triphosphate + 3 H2O <=> 7,8-Dihydroneopterin + 3 Orthophosphate (R04620, EC 3.1.3.1). Catalysed by alkaline phosphatase: Acfer_1880.
GTP => 7,8-Dihydroneopterin 3'-triphosphate. GTP + H2O <=> 7,8-Dihydroneopterin 3'-triphosphate + Formate (R00424, EC 3.5.4.16). Catalysed by GTP cyclohydrolase IB: Acfer_1226.
7,8-Dihydroneopterin 3'-triphosphate => 6-Pyruvoyltetrahydropterin. 7,8-Dihydroneopterin 3'-triphosphate <=> 6-Pyruvoyltetrahydropterin + Triphosphate (R04286, EC 4.2.3.12). Catalysed by 6-pyruvoyltetrahydropterin/6-carboxytetrahydropterin synthase: Acfer_1227, Acfer_1642.
4-Methyl-5-(2-phosphooxyethyl)thiazole + 4-Amino-5-hydroxymethyl-2-methylpyrimidine diphosphate => Thiamin monophosphate. 4-Amino-5-hydroxymethyl-2-methylpyrimidine diphosphate + 4-Methyl-5-(2-phosphooxyethyl)thiazole <=> Diphosphate + Thiamin monophosphate (R03223, EC 2.5.1.3). Catalysed by thiamine-phosphate pyrophosphorylase: Acfer_0463.
NAD+ => NADP+. ATP + NAD+ <=> ADP + NADP+ (R00104, EC 2.7.1.23). Catalysed by NAD+ kinase: Acfer_0853.
Tetrahydrofolate <=> THF-L-glutamate. ATP + Tetrahydrofolate + L-Glutamate <=> ADP + Orthophosphate + THF-L-glutamate (R00942, EC 6.3.2.17). Catalysed by dihydrofolate synthase / folylpolyglutamate synthase: Acfer_0398.
UDP-glucuronate <=> UDP-D-galacturonate (R01385, EC 5.1.3.6). Catalysed by UDP-glucuronate 4-epimerase: Acfer_0500.
4-Amino-5-hydroxymethyl-2-methylpyrimidine => 4-Amino-2-methyl-5-(phosphooxymethyl)pyrimidine. ATP + 4-Amino-5-hydroxymethyl-2-methylpyrimidine <=> ADP + 4-Amino-2-methyl-5-(phosphooxymethyl)pyrimidine (R03471, EC 2.7.1.49). Catalysed by hydroxymethylpyrimidine/phosphomethylpyrimidine kinase: Acfer_0462.
5-(2-Hydroxyethyl)-4-methylthiazole => 4-Methyl-5-(2-phosphooxyethyl)thiazole. ATP + 5-(2-Hydroxyethyl)-4-methylthiazole <=> ADP + 4-Methyl-5-(2-phosphooxyethyl)thiazole (R04448, EC 2.7.1.50). Catalysed by hydroxyethylthiazole kinase: Acfer_0804.
Pyridoxal <=> Pyridoxal phosphate. ATP + Pyridoxal <=> ADP + Pyridoxal phosphate (R00174, EC 2.7.1.35). Catalysed by pyridoxine kinase: Acfer_0794.
L-Methionine => S-Adenosyl-L-methionine. Orthophosphate + Diphosphate + S-Adenosyl-L-methionine <=> ATP + L-Methionine + H2O (R00177, EC 2.5.1.6). Catalysed by S-adenosylmethionine synthetase: Acfer_0308.
Nicotinate => Nicotinate D-ribonucleotide. Nicotinate D-ribonucleotide + Diphosphate + ADP + Orthophosphate <=> Nicotinate + 5-Phospho-alpha-D-ribose 1-diphosphate + ATP + H2O + H+ (R01724, EC 6.3.4.21). Catalysed by nicotinate phosphoribosyltransferase: Acfer_0700.
Pyridoxine <=> Pyridoxine phosphate. ATP + Pyridoxine <=> ADP + Pyridoxine phosphate (R01909, EC 2.7.1.35). Catalysed by pyridoxine kinase: Acfer_0794.
L-Cysteine => [Enzyme]-S-sulfanylcysteine. [Enzyme]-cysteine + L-Cysteine <=> [Enzyme]-S-sulfanylcysteine + L-Alanine (R07460, EC 2.8.1.7). Catalysed by cysteine desulfurase: Acfer_0037.
THF-polyglutamate <=> THF-polyglutamate. ATP + THF-polyglutamate(n) + L-Glutamate <=> ADP + Orthophosphate + THF-polyglutamate(n+1) (R04241, EC 6.3.2.17). Catalysed by dihydrofolate synthase / folylpolyglutamate synthase: Acfer_0398.

Modules complete in this genome:
C1-unit interconversion, prokaryotes (M00140)
NAD biosynthesis, aspartate => quinolinate => NAD (M00115)
Coenzyme A biosynthesis, pantothenate => CoA (M00120)
